Lipoic acid metabolism - Corynebacterium pseudotuberculosis 31
KEGG pathway cop00785
Organism: Corynebacterium pseudotuberculosis 31 (Prokaryotes > Bacteria > Actinomycetota > Corynebacterium)
Genes are placed on KEGG's reference pathway by orthology. The organism may not use every step.
Class: Metabolism > Metabolism of cofactors and vitamins

Pyruvate oxidation, pyruvate => acetyl-CoA (module M00307, complete in this genome):
Step 1: Pyruvate + Thiamin diphosphate => 2-(alpha-Hydroxyethyl)thiamine diphosphate. Pyruvate + Thiamin diphosphate <=> 2-(alpha-Hydroxyethyl)thiamine diphosphate + CO2 (R00014, EC 1.2.4.1). Catalysed by pyruvate dehydrogenase E1 component: aceE (CP31_07875).
Step 2: 2-(alpha-Hydroxyethyl)thiamine diphosphate + Enzyme N6-(lipoyl)lysine <=> [Dihydrolipoyllysine-residue acetyltransferase] S-acetyldihydrolipoyllysine + Thiamin diphosphate (R03270, EC 1.2.4.1). Catalysed by pyruvate dehydrogenase E1 component: aceE.
Step 3: [Dihydrolipoyllysine-residue acetyltransferase] S-acetyldihydrolipoyllysine => Acetyl-CoA + Enzyme N6-(dihydrolipoyl)lysine. Acetyl-CoA + Enzyme N6-(dihydrolipoyl)lysine <=> CoA + [Dihydrolipoyllysine-residue acetyltransferase] S-acetyldihydrolipoyllysine (R02569, EC 2.3.1.12). Catalysed by pyruvate dehydrogenase E2 component (dihydrolipoyllysine-residue acetyltransferase): sucB (CP31_07630).
  Alternative to steps 1-3: Pyruvate => Acetyl-CoA. Pyruvate + CoA + NAD+ <=> Acetyl-CoA + CO2 + NADH + H+ (R00209, EC 1.2.1.104). Catalysed by pyruvate dehydrogenase E1 component: aceE; dihydrolipoyl dehydrogenase: lpdA (CP31_01510); pyruvate dehydrogenase E2 component (dihydrolipoyllysine-residue acetyltransferase): sucB.
Step 4: Enzyme N6-(dihydrolipoyl)lysine <=> Enzyme N6-(lipoyl)lysine. Enzyme N6-(dihydrolipoyl)lysine + NAD+ <=> Enzyme N6-(lipoyl)lysine + NADH + H+ (R07618, EC 1.8.1.4). Catalysed by dihydrolipoyl dehydrogenase: lpdA.

Lipoic acid biosynthesis, plants and bacteria, octanoyl-ACP => dihydrolipoyl-E2/H (module M00881, complete in this genome):
Step 1: Octanoyl-[acp] => [Lipoyl-carrier protein E2]-N6-octanoyl-L-lysine. Octanoyl-[acp] + Lipoyl-carrier protein E2 <=> [Lipoyl-carrier protein E2]-N6-octanoyl-L-lysine + Acyl-carrier protein (R12427, EC 2.3.1.181). Catalysed by lipoyl(octanoyl) transferase: lipB (CP31_07655).
Step 2: [Lipoyl-carrier protein E2]-N6-octanoyl-L-lysine => Enzyme N6-(dihydrolipoyl)lysine. [Lipoyl-carrier protein E2]-N6-octanoyl-L-lysine + [Fe-S] cluster scaffold protein carrying a [4Fe-4S]2+ cluster + 2 S-Adenosyl-L-methionine + 2 Reduced [2Fe-2S] ferredoxin + 8 H+ <=> Enzyme N6-(dihydrolipoyl)lysine + [Fe-S] cluster scaffold protein + 2 Hydrogen sulfide + 4 Fe2+ + 2 L-Methionine + 2 5'-Deoxyadenosine + 2 Oxidized [2Fe-2S] ferredoxin (R12423, EC 2.8.1.8). Catalysed by lipoyl synthase: lipA (CP31_07660).
Step 3: From the substrate of step 1: Octanoyl-[acp] => [Glycine cleavage system H]-N6-octanoyl-L-lysine. Octanoyl-[acp] + Glycine cleavage system H <=> [Glycine cleavage system H]-N6-octanoyl-L-lysine + Acyl-carrier protein (R12428, EC 2.3.1.181). Catalysed by lipoyl(octanoyl) transferase: lipB.
Step 4: [Glycine cleavage system H]-N6-octanoyl-L-lysine => Dihydrolipoylprotein. [Glycine cleavage system H]-N6-octanoyl-L-lysine + [Fe-S] cluster scaffold protein carrying a [4Fe-4S]2+ cluster + 2 S-Adenosyl-L-methionine + 2 Reduced [2Fe-2S] ferredoxin + 8 H+ <=> Dihydrolipoylprotein + [Fe-S] cluster scaffold protein + 2 Hydrogen sulfide + 4 Fe2+ + 2 L-Methionine + 2 5'-Deoxyadenosine + 2 Oxidized [2Fe-2S] ferredoxin (R12424, EC 2.8.1.8). Catalysed by lipoyl synthase: lipA.

Glycine cleavage system (module M00621, complete in this genome):
Step 1: Glycine + Lipoylprotein <=> [Protein]-S8-aminomethyldihydrolipoyllysine + CO2 (R03425, EC 1.4.4.2). Catalysed by glycine cleavage system P protein (glycine dehydrogenase): gcvP (CP31_07635).
Step 2: [Protein]-S8-aminomethyldihydrolipoyllysine + Tetrahydrofolate <=> Dihydrolipoylprotein + 5,10-Methylenetetrahydrofolate + Ammonia (R04125, EC 2.1.2.10). Catalysed by glycine cleavage system T protein (aminomethyltransferase): gcvT (CP31_07640).
Step 3: Dihydrolipoylprotein <=> Lipoylprotein. Dihydrolipoylprotein + NAD+ <=> Lipoylprotein + NADH + H+ (R03815, EC 1.8.1.4). Catalysed by dihydrolipoyl dehydrogenase: lpdA.
Step 4: From the substrate of step 2: Glycine + Tetrahydrofolate => Ammonia + 5,10-Methylenetetrahydrofolate. Glycine + Tetrahydrofolate + NAD+ <=> 5,10-Methylenetetrahydrofolate + Ammonia + CO2 + NADH + H+ (R01221, EC 1.4.1.27). Catalysed by glycine cleavage system P protein (glycine dehydrogenase): gcvP; dihydrolipoyl dehydrogenase: lpdA; glycine cleavage system T protein (aminomethyltransferase): gcvT; glycine cleavage system H protein: gcvH (CP31_07645).

Further reactions:
  2-Oxoglutarate + Thiamin diphosphate => 3-Carboxy-1-hydroxypropyl-ThPP. 2-Oxoglutarate + Thiamin diphosphate <=> 3-Carboxy-1-hydroxypropyl-ThPP + CO2 (R00621, EC 1.2.4.2). Catalysed by multifunctional 2-oxoglutarate metabolism enzyme: CP31_04380.
  3-Carboxy-1-hydroxypropyl-ThPP + Enzyme N6-(lipoyl)lysine <=> [Dihydrolipoyllysine-residue succinyltransferase] S-succinyldihydrolipoyllysine + Thiamin diphosphate (R03316, EC 1.2.4.2). Catalysed by multifunctional 2-oxoglutarate metabolism enzyme: CP31_04380.
  [Dihydrolipoyllysine-residue succinyltransferase] S-succinyldihydrolipoyllysine => Succinyl-CoA + Enzyme N6-(dihydrolipoyl)lysine. Succinyl-CoA + Enzyme N6-(dihydrolipoyl)lysine <=> CoA + [Dihydrolipoyllysine-residue succinyltransferase] S-succinyldihydrolipoyllysine (R02570, EC 2.3.1.61). Catalysed by multifunctional 2-oxoglutarate metabolism enzyme: CP31_04380.

Modules complete in this genome:
  Glycine cleavage system (M00621)
  Pyruvate oxidation, pyruvate => acetyl-CoA (M00307)
  Lipoic acid biosynthesis, plants and bacteria, octanoyl-ACP => dihydrolipoyl-E2/H (M00881)
